Cardiolipin Biosynthesis CL(a-13:0/i-22:0/i-13:0/i-19:0) (SMP0048616, PW049523)

Organism: Homo sapiens
Category: Disease

Description:
Cardiolipin (CL) is an important component of the inner mitochondrial membrane where it constitutes about 20% of the total lipid composition. It is essential for the optimal function of numerous enzymes that are involved in mitochondrial energy metabolism. (Wikipedia) Cardiolipin biosynthesis occurs mainly in the mitochondria, but there also exists an alternative synthesis route for CDP-diacylglycerol that takes place in the endoplasmic reticulum. This second route may supplement this pathway. All membrane-localized enzymes are coloured dark green in the image. First, dihydroxyacetone phosphate (or glycerone phosphate) from glycolysis is used by the cytosolic enzyme glycerol-3-phosphate dehydrogenase [NAD(+)] to synthesize sn-glycerol 3-phosphate. Second, the mitochondrial outer membrane enzyme glycerol-3-phosphate acyltransferase esterifies an acyl-group to the sn-1 position of sn-glycerol 3-phosphate to form 1-acyl-sn-glycerol 3-phosphate (lysophosphatidic acid or LPA). Third, the enzyme 1-acyl-sn-glycerol-3-phosphate acyltransferase converts LPA into phosphatidic acid (PA or 1,2-diacyl-sn-glycerol 3-phosphate) by esterifying an acyl-group to the sn-2 position of the glycerol backbone. PA is then transferred to the inner mitochondrial membrane to continue cardiolipin synthesis. Fourth, magnesium-dependent phosphatidate cytidylyltransferase catalyzes the conversion of PA into CDP-diacylglycerol. Fifth, CDP-diacylglycerol--glycerol-3-phosphate 3-phosphatidyltransferase synthesizes phosphatidylglycerophosphate (PGP). Sixth, phosphatidylglycerophosphatase and protein-tyrosine phosphatase dephosphorylates PGP to form phosphatidylglycerol (PG). Last, cardiolipin synthase catalyzes the synthesis of cardiolipin by transferring a phosphatidyl group from a second CDP-diacylglycerol to PG. It requires a divalent metal cation cofactor. Newly synthesized cardiolipins undergo remodeling, a process carried out by the enzyme tafazzin. A mutated tafazzin gene disrupts this post-synthetic remodeling and causes Barth syndrome (BTHS), an X-linked human disease (PMID: 16973164). BTHS patients seem to lack acyl specificity and consequently, many potential cardiolipin species can exist (PMID: 16226238).

Reactions and transport:
1. NADH + Dihydroxyacetone phosphate + Hydrogen Ion => NAD + Glycerol 3-phosphate; catalyst: Glycerol-3-phosphate dehydrogenase [NAD(+)], cytoplasmic (GPD1)
2. Anteisotridecanoyl-CoA + Glycerol 3-phosphate => Coenzyme A + LPA(a-13:0/0:0); catalyst: Glycerol-3-phosphate acyltransferase 1, mitochondrial (GPAM)
3. LPA(a-13:0/0:0) + Isodocosanoyl-CoA => Coenzyme A + PA(a-13:0/i-22:0); catalyst: 1-acyl-sn-glycerol-3-phosphate acyltransferase epsilon (AGPAT5)
4. Cytidine triphosphate + PA(a-13:0/i-22:0) => CDP-DG(a-13:0/i-22:0) + Pyrophosphate; catalyst: Phosphatidate cytidylyltransferase 2 (CDS2); EC 2.7.7.41
5. CDP-DG(a-13:0/i-22:0) + Glycerol 3-phosphate => PGP(a-13:0/i-22:0) + Cytidine monophosphate; catalyst: CDP-diacylglycerol--glycerol-3-phosphate 3-phosphatidyltransferase, mitochondrial (PGS1); EC 2.7.8.5
6. PGP(a-13:0/i-22:0) + Water => PG(a-13:0/i-22:0) + Phosphate; catalyst: Phosphatidylglycerophosphatase and protein-tyrosine phosphatase 1 (PTPMT1)
7. PG(a-13:0/i-22:0) + CDP-DG(i-13:0/i-19:0) => Cytidine monophosphate + CL(a-13:0/i-22:0/i-13:0/i-19:0); catalyst: Cardiolipin synthase (CRLS1)

Linked pathways:
Glycolysis via Dihydroxyacetone phosphate

Proteins:
Phosphatidate cytidylyltransferase 2 (CDS2, O95674); Cardiolipin synthase (CRLS1, Q9UJA2); CDP-diacylglycerol--glycerol-3-phosphate 3-phosphatidyltransferase, mitochondrial (PGS1, Q32NB8); Glycerol-3-phosphate acyltransferase 1, mitochondrial (GPAM, Q9HCL2); Glycerol-3-phosphate dehydrogenase [NAD(+)], cytoplasmic (GPD1, P21695); Phosphatidylglycerophosphatase and protein-tyrosine phosphatase 1 (PTPMT1, Q8WUK0); 1-acyl-sn-glycerol-3-phosphate acyltransferase epsilon (AGPAT5, Q9NUQ2)

Metabolites:
Anteisotridecanoyl-CoA; CDP-DG(a-13:0/i-22:0); CDP-DG(i-13:0/i-19:0); CL(a-13:0/i-22:0/i-13:0/i-19:0); Coenzyme A; Cytidine monophosphate; Cytidine triphosphate; Dihydroxyacetone phosphate; Glycerol 3-phosphate; Hydrogen Ion; Isodocosanoyl-CoA; LPA(a-13:0/0:0); NAD; NADH; PA(a-13:0/i-22:0); PG(a-13:0/i-22:0); PGP(a-13:0/i-22:0); Phosphate; Pyrophosphate; Water

References:
PMID 16678169, PMID 21173190, PMID 22409430, PMID 18238778, PMID 16460752, PMID 24549054, PMID 7772607, PMID 14702039, PMID 17974005